MetaCyc:S-methyl-5-thio-alpha-D-ribose 1-phosphate degradation I in an organism or community that the file does not name
Subsystem of Model Exported from COBRA Toolbox (emilpaulitz/PCM), a genome-scale metabolic model of an organism or community that the file does not name. It holds 3 reactions and 5 genes.

1. S-methyl-5-thio-D-ribulose-1-phosphate hydro-lyase (R07392), EC 4.2.1.109
   S-Methyl-5-thio-D-ribulose 1-phosphate -> H2O, water + 2,3-Diketo-5-methylthiopentyl-1-phosphate  (chloroplast)
   Genes: KAF6260595.1 or KAF8058093.1
   Note: Evidence and GPR from Uniprot or BRENDA

2. 2-hydroxy-5-(methylthio)-3-oxopent-1-enyl phosphate phosphohydrolase (R07394), EC 3.1.3.77, 3.1.3.87
   H2O, water + 2-Hydroxy-3-keto-5-methylthiopentenyl-1-phosphate -> Orthophosphate + 2 H+, proton + 1,2-Dihydroxy-5-(methylthio)pent-1-en-3-one  (chloroplast)
   Genes: Potri.011G118132 or Potri.011G118066 or Potri.001G399000
   Note: Evidence and GPR from Uniprot or BRENDA

3. 2,3-diketo-5-methylthiopentyl-1-phosphate keto---enol-isomerase (R07393), EC 3.1.3.77, 5.3.2.5
   2,3-Diketo-5-methylthiopentyl-1-phosphate -> 2-Hydroxy-3-keto-5-methylthiopentenyl-1-phosphate  (chloroplast)
   Genes: Potri.011G118132 or Potri.011G118066 or Potri.001G399000
   Note: Evidence and GPR from Uniprot or BRENDA